Novobiocin biosynthesis - Shewanella baltica OS185
KEGG pathway sbm00401
Organism: Shewanella baltica OS185 (Prokaryotes > Bacteria > other Gammaproteobacteria > Shewanella)
The steps and any description are KEGG's general ones. This genome's genes are matched to them by orthology.
Class: Metabolism > Biosynthesis of other secondary metabolites

[Reactions]
* L-Tyrosine <=> 3-(4-Hydroxyphenyl)pyruvate. L-Tyrosine + 2-Oxoglutarate <=> 3-(4-Hydroxyphenyl)pyruvate + L-Glutamate (R00734, EC 2.6.1.1, 2.6.1.57, 2.6.1.9). Catalysed by aspartate aminotransferase: Shew185_2282; histidinol-phosphate aminotransferase: Shew185_2420; aromatic-amino-acid transaminase: Shew185_2156.
* Prephenate => 3-(4-Hydroxyphenyl)pyruvate. Prephenate + NAD+ <=> 3-(4-Hydroxyphenyl)pyruvate + CO2 + NADH + H+ (R01728, EC 1.3.1.12). Catalysed by chorismate mutase / prephenate dehydrogenase: Shew185_1259.
